One subsystem of Male whole body metabolic reconstruction, Harvey. (Digital-Metabolic-Twin-Centre/gpuGEM), a genome-scale metabolic model of Homo sapiens: 47122 reactions and 439 genes (part 219 of 230).
The model file names no subsystems; reactions are grouped by the subsystem or pathway that their identifiers have in BiGG, VMH, KEGG or MetaCyc, so a group may be only a fragment of its pathway.

reaction | equation | compartment | EC | gene rule | PMID
SI_EX_C05298[luSI]_[luLI] | C05298 [luSI] → C05298 [luLI] | several | - | - | -
LI_EX_C05298[luLI]_[fe] | C05298 [luLI] → C05298 [fe] | several | - | - | -
GI_EX_C05299[lu]_[d] | C05299 [d] → C05299 [lu] | several | - | - | -
SI_EX_C05299[lu]_[luSI] | C05299 [lu] → C05299 [luSI] | several | - | - | -
SI_EX_C05299[luSI]_[luLI] | C05299 [luSI] → C05299 [luLI] | several | - | - | -
LI_EX_C05299[luLI]_[fe] | C05299 [luLI] → C05299 [fe] | several | - | - | -
GI_EX_C05300[lu]_[d] | C05300 [d] → C05300 [lu] | several | - | - | -
SI_EX_C05300[lu]_[luSI] | C05300 [lu] → C05300 [luSI] | several | - | - | -
SI_EX_C05300[luSI]_[luLI] | C05300 [luSI] → C05300 [luLI] | several | - | - | -
LI_EX_C05300[luLI]_[fe] | C05300 [luLI] → C05300 [fe] | several | - | - | -
GI_EX_C05301[lu]_[d] | C05301 [d] → C05301 [lu] | several | - | - | -
SI_EX_C05301[lu]_[luSI] | C05301 [lu] → C05301 [luSI] | several | - | - | -
SI_EX_C05301[luSI]_[luLI] | C05301 [luSI] → C05301 [luLI] | several | - | - | -
LI_EX_C05301[luLI]_[fe] | C05301 [luLI] → C05301 [fe] | several | - | - | -
GI_EX_C05302[lu]_[d] | C05302 [d] → C05302 [lu] | several | - | - | -
SI_EX_C05302[lu]_[luSI] | C05302 [lu] → C05302 [luSI] | several | - | - | -
SI_EX_C05302[luSI]_[luLI] | C05302 [luSI] → C05302 [luLI] | several | - | - | -
LI_EX_C05302[luLI]_[fe] | C05302 [luLI] → C05302 [fe] | several | - | - | -
GI_EX_C05767[lu]_[d] | C05767 [d] → C05767 [lu] | several | - | - | -
SI_EX_C05767[lu]_[luSI] | C05767 [lu] → C05767 [luSI] | several | - | - | -
SI_EX_C05767[luSI]_[luLI] | C05767 [luSI] → C05767 [luLI] | several | - | - | -
LI_EX_C05767[luLI]_[fe] | C05767 [luLI] → C05767 [fe] | several | - | - | -
GI_EX_C05770[lu]_[d] | C05770 [d] → C05770 [lu] | several | - | - | -
SI_EX_C05770[lu]_[luSI] | C05770 [lu] → C05770 [luSI] | several | - | - | -
SI_EX_C05770[luSI]_[luLI] | C05770 [luSI] → C05770 [luLI] | several | - | - | -
LI_EX_C05770[luLI]_[fe] | C05770 [luLI] → C05770 [fe] | several | - | - | -
GI_EX_C06314[lu]_[d] | C06314 [d] → C06314 [lu] | several | - | - | -
SI_EX_C06314[lu]_[luSI] | C06314 [lu] → C06314 [luSI] | several | - | - | -
GI_EX_C06315[lu]_[d] | C06315 [d] → C06315 [lu] | several | - | - | -
SI_EX_C06315[lu]_[luSI] | C06315 [lu] → C06315 [luSI] | several | - | - | -
SI_EX_C06315[luSI]_[luLI] | C06315 [luSI] → C06315 [luLI] | several | - | - | -
LI_EX_C06315[luLI]_[fe] | C06315 [luLI] → C06315 [fe] | several | - | - | -
GI_EX_C09642[lu]_[d] | C09642 [d] → C09642 [lu] | several | - | - | -
SI_EX_C09642[lu]_[luSI] | C09642 [lu] → C09642 [luSI] | several | - | - | -
SI_EX_C09642[luSI]_[luLI] | C09642 [luSI] → C09642 [luLI] | several | - | - | -
LI_EX_C09642[luLI]_[fe] | C09642 [luLI] → C09642 [fe] | several | - | - | -
GI_EX_C13856[lu]_[d] | C13856 [d] → C13856 [lu] | several | - | - | -
SI_EX_C13856[lu]_[luSI] | C13856 [lu] → C13856 [luSI] | several | - | - | -
SI_EX_C13856[luSI]_[luLI] | C13856 [luSI] → C13856 [luLI] | several | - | - | -
LI_EX_C13856[luLI]_[fe] | C13856 [luLI] → C13856 [fe] | several | - | - | -
GI_EX_C14768[lu]_[d] | C14768 [d] → C14768 [lu] | several | - | - | -
SI_EX_C14768[lu]_[luSI] | C14768 [lu] → C14768 [luSI] | several | - | - | -
SI_EX_C14768[luSI]_[luLI] | C14768 [luSI] → C14768 [luLI] | several | - | - | -
LI_EX_C14768[luLI]_[fe] | C14768 [luLI] → C14768 [fe] | several | - | - | -
GI_EX_C14769[lu]_[d] | C14769 [d] → C14769 [lu] | several | - | - | -
SI_EX_C14769[lu]_[luSI] | C14769 [lu] → C14769 [luSI] | several | - | - | -
SI_EX_C14769[luSI]_[luLI] | C14769 [luSI] → C14769 [luLI] | several | - | - | -
LI_EX_C14769[luLI]_[fe] | C14769 [luLI] → C14769 [fe] | several | - | - | -
GI_EX_C14770[lu]_[d] | C14770 [d] → C14770 [lu] | several | - | - | -
SI_EX_C14770[lu]_[luSI] | C14770 [lu] → C14770 [luSI] | several | - | - | -
SI_EX_C14770[luSI]_[luLI] | C14770 [luSI] → C14770 [luLI] | several | - | - | -
LI_EX_C14770[luLI]_[fe] | C14770 [luLI] → C14770 [fe] | several | - | - | -
GI_EX_C14771[lu]_[d] | C14771 [d] → C14771 [lu] | several | - | - | -
SI_EX_C14771[lu]_[luSI] | C14771 [lu] → C14771 [luSI] | several | - | - | -
SI_EX_C14771[luSI]_[luLI] | C14771 [luSI] → C14771 [luLI] | several | - | - | -
LI_EX_C14771[luLI]_[fe] | C14771 [luLI] → C14771 [fe] | several | - | - | -
GI_EX_C14825[lu]_[d] | C14825 [d] → C14825 [lu] | several | - | - | -
SI_EX_C14825[lu]_[luSI] | C14825 [lu] → C14825 [luSI] | several | - | - | -
SI_EX_C14825[luSI]_[luLI] | C14825 [luSI] → C14825 [luLI] | several | - | - | -
LI_EX_C14825[luLI]_[fe] | C14825 [luLI] → C14825 [fe] | several | - | - | -
GI_EX_CE0074[lu]_[d] | CE0074 [d] → CE0074 [lu] | several | - | - | -
SI_EX_CE0074[lu]_[luSI] | CE0074 [lu] → CE0074 [luSI] | several | - | - | -
SI_EX_CE0074[luSI]_[luLI] | CE0074 [luSI] → CE0074 [luLI] | several | - | - | -
LI_EX_CE0074[luLI]_[fe] | CE0074 [luLI] → CE0074 [fe] | several | - | - | -
GI_EX_CE0737[lu]_[d] | CE0737 [d] → CE0737 [lu] | several | - | - | -
SI_EX_CE0737[lu]_[luSI] | CE0737 [lu] → CE0737 [luSI] | several | - | - | -
SI_EX_CE0737[luSI]_[luLI] | CE0737 [luSI] → CE0737 [luLI] | several | - | - | -
LI_EX_CE0737[luLI]_[fe] | CE0737 [luLI] → CE0737 [fe] | several | - | - | -
GI_EX_CE0955[lu]_[d] | CE0955 [d] → CE0955 [lu] | several | - | - | -
SI_EX_CE0955[lu]_[luSI] | CE0955 [lu] → CE0955 [luSI] | several | - | - | -
SI_EX_CE0955[luSI]_[luLI] | CE0955 [luSI] → CE0955 [luLI] | several | - | - | -
LI_EX_CE0955[luLI]_[fe] | CE0955 [luLI] → CE0955 [fe] | several | - | - | -
GI_EX_CE1243[lu]_[d] | CE1243 [d] → CE1243 [lu] | several | - | - | -
SI_EX_CE1243[lu]_[luSI] | CE1243 [lu] → CE1243 [luSI] | several | - | - | -
SI_EX_CE1243[luSI]_[luLI] | CE1243 [luSI] → CE1243 [luLI] | several | - | - | -
LI_EX_CE1243[luLI]_[fe] | CE1243 [luLI] → CE1243 [fe] | several | - | - | -
GI_EX_CE1261[lu]_[d] | CE1261 [d] → CE1261 [lu] | several | - | - | -
SI_EX_CE1261[lu]_[luSI] | CE1261 [lu] → CE1261 [luSI] | several | - | - | -
GI_EX_CE1310[lu]_[d] | CE1310 [d] → CE1310 [lu] | several | - | - | -
SI_EX_CE1310[lu]_[luSI] | CE1310 [lu] → CE1310 [luSI] | several | - | - | -
SI_EX_CE1310[luSI]_[luLI] | CE1310 [luSI] → CE1310 [luLI] | several | - | - | -
LI_EX_CE1310[luLI]_[fe] | CE1310 [luLI] → CE1310 [fe] | several | - | - | -
GI_EX_CE1401[lu]_[d] | CE1401 [d] → CE1401 [lu] | several | - | - | -
SI_EX_CE1401[lu]_[luSI] | CE1401 [lu] → CE1401 [luSI] | several | - | - | -
SI_EX_CE1401[luSI]_[luLI] | CE1401 [luSI] → CE1401 [luLI] | several | - | - | -
LI_EX_CE1401[luLI]_[fe] | CE1401 [luLI] → CE1401 [fe] | several | - | - | -
GI_EX_CE1447[lu]_[d] | CE1447 [d] → CE1447 [lu] | several | - | - | -
SI_EX_CE1447[lu]_[luSI] | CE1447 [lu] → CE1447 [luSI] | several | - | - | -
SI_EX_CE1447[luSI]_[luLI] | CE1447 [luSI] → CE1447 [luLI] | several | - | - | -
LI_EX_CE1447[luLI]_[fe] | CE1447 [luLI] → CE1447 [fe] | several | - | - | -
GI_EX_CE1556[lu]_[d] | CE1556 [d] → CE1556 [lu] | several | - | - | -
SI_EX_CE1556[lu]_[luSI] | CE1556 [lu] → CE1556 [luSI] | several | - | - | -
SI_EX_CE1556[luSI]_[luLI] | CE1556 [luSI] → CE1556 [luLI] | several | - | - | -
LI_EX_CE1556[luLI]_[fe] | CE1556 [luLI] → CE1556 [fe] | several | - | - | -
GI_EX_CE1617[lu]_[d] | CE1617 [d] → CE1617 [lu] | several | - | - | -
SI_EX_CE1617[lu]_[luSI] | CE1617 [lu] → CE1617 [luSI] | several | - | - | -
SI_EX_CE1617[luSI]_[luLI] | CE1617 [luSI] → CE1617 [luLI] | several | - | - | -
LI_EX_CE1617[luLI]_[fe] | CE1617 [luLI] → CE1617 [fe] | several | - | - | -
GI_EX_CE1918[lu]_[d] | CE1918 [d] → CE1918 [lu] | several | - | - | -
SI_EX_CE1918[lu]_[luSI] | CE1918 [lu] → CE1918 [luSI] | several | - | - | -
SI_EX_CE1918[luSI]_[luLI] | CE1918 [luSI] → CE1918 [luLI] | several | - | - | -
LI_EX_CE1918[luLI]_[fe] | CE1918 [luLI] → CE1918 [fe] | several | - | - | -
GI_EX_CE1925[lu]_[d] | CE1925 [d] → CE1925 [lu] | several | - | - | -
SI_EX_CE1925[lu]_[luSI] | CE1925 [lu] → CE1925 [luSI] | several | - | - | -
SI_EX_CE1925[luSI]_[luLI] | CE1925 [luSI] → CE1925 [luLI] | several | - | - | -
LI_EX_CE1925[luLI]_[fe] | CE1925 [luLI] → CE1925 [fe] | several | - | - | -
GI_EX_CE1926[lu]_[d] | CE1926 [d] → CE1926 [lu] | several | - | - | -
SI_EX_CE1926[lu]_[luSI] | CE1926 [lu] → CE1926 [luSI] | several | - | - | -
SI_EX_CE1926[luSI]_[luLI] | CE1926 [luSI] → CE1926 [luLI] | several | - | - | -
LI_EX_CE1926[luLI]_[fe] | CE1926 [luLI] → CE1926 [fe] | several | - | - | -
GI_EX_CE1935[lu]_[d] | CE1935 [d] → CE1935 [lu] | several | - | - | -
SI_EX_CE1935[lu]_[luSI] | CE1935 [lu] → CE1935 [luSI] | several | - | - | -
SI_EX_CE1935[luSI]_[luLI] | CE1935 [luSI] → CE1935 [luLI] | several | - | - | -
LI_EX_CE1935[luLI]_[fe] | CE1935 [luLI] → CE1935 [fe] | several | - | - | -
GI_EX_CE1936[lu]_[d] | CE1936 [d] → CE1936 [lu] | several | - | - | -
SI_EX_CE1936[lu]_[luSI] | CE1936 [lu] → CE1936 [luSI] | several | - | - | -
SI_EX_CE1936[luSI]_[luLI] | CE1936 [luSI] → CE1936 [luLI] | several | - | - | -
LI_EX_CE1936[luLI]_[fe] | CE1936 [luLI] → CE1936 [fe] | several | - | - | -
GI_EX_CE1939[lu]_[d] | CE1939 [d] → CE1939 [lu] | several | - | - | -
SI_EX_CE1939[lu]_[luSI] | CE1939 [lu] → CE1939 [luSI] | several | - | - | -
SI_EX_CE1939[luSI]_[luLI] | CE1939 [luSI] → CE1939 [luLI] | several | - | - | -
LI_EX_CE1939[luLI]_[fe] | CE1939 [luLI] → CE1939 [fe] | several | - | - | -
GI_EX_CE1940[lu]_[d] | CE1940 [d] → CE1940 [lu] | several | - | - | -
SI_EX_CE1940[lu]_[luSI] | CE1940 [lu] → CE1940 [luSI] | several | - | - | -
SI_EX_CE1940[luSI]_[luLI] | CE1940 [luSI] → CE1940 [luLI] | several | - | - | -
LI_EX_CE1940[luLI]_[fe] | CE1940 [luLI] → CE1940 [fe] | several | - | - | -
GI_EX_CE1943[lu]_[d] | CE1943 [d] → CE1943 [lu] | several | - | - | -
SI_EX_CE1943[lu]_[luSI] | CE1943 [lu] → CE1943 [luSI] | several | - | - | -
SI_EX_CE1943[luSI]_[luLI] | CE1943 [luSI] → CE1943 [luLI] | several | - | - | -
LI_EX_CE1943[luLI]_[fe] | CE1943 [luLI] → CE1943 [fe] | several | - | - | -
GI_EX_CE1950[lu]_[d] | CE1950 [d] → CE1950 [lu] | several | - | - | -
SI_EX_CE1950[lu]_[luSI] | CE1950 [lu] → CE1950 [luSI] | several | - | - | -
SI_EX_CE1950[luSI]_[luLI] | CE1950 [luSI] → CE1950 [luLI] | several | - | - | -
LI_EX_CE1950[luLI]_[fe] | CE1950 [luLI] → CE1950 [fe] | several | - | - | -
GI_EX_CE2026[lu]_[d] | CE2026 [d] → CE2026 [lu] | several | - | - | -
SI_EX_CE2026[lu]_[luSI] | CE2026 [lu] → CE2026 [luSI] | several | - | - | -
SI_EX_CE2026[luSI]_[luLI] | CE2026 [luSI] → CE2026 [luLI] | several | - | - | -
LI_EX_CE2026[luLI]_[fe] | CE2026 [luLI] → CE2026 [fe] | several | - | - | -
GI_EX_CE2028[lu]_[d] | CE2028 [d] → CE2028 [lu] | several | - | - | -
SI_EX_CE2028[lu]_[luSI] | CE2028 [lu] → CE2028 [luSI] | several | - | - | -
SI_EX_CE2028[luSI]_[luLI] | CE2028 [luSI] → CE2028 [luLI] | several | - | - | -
LI_EX_CE2028[luLI]_[fe] | CE2028 [luLI] → CE2028 [fe] | several | - | - | -
GI_EX_CE2047[lu]_[d] | CE2047 [d] → CE2047 [lu] | several | - | - | -
GI_EX_CE2049[lu]_[d] | CE2049 [d] → CE2049 [lu] | several | - | - | -
SI_EX_CE2049[lu]_[luSI] | CE2049 [lu] → CE2049 [luSI] | several | - | - | -
SI_EX_CE2049[luSI]_[luLI] | CE2049 [luSI] → CE2049 [luLI] | several | - | - | -
LI_EX_CE2049[luLI]_[fe] | CE2049 [luLI] → CE2049 [fe] | several | - | - | -
GI_EX_CE2172[lu]_[d] | CE2172 [d] → CE2172 [lu] | several | - | - | -
SI_EX_CE2172[lu]_[luSI] | CE2172 [lu] → CE2172 [luSI] | several | - | - | -
SI_EX_CE2172[luSI]_[luLI] | CE2172 [luSI] → CE2172 [luLI] | several | - | - | -
LI_EX_CE2172[luLI]_[fe] | CE2172 [luLI] → CE2172 [fe] | several | - | - | -
GI_EX_CE2176[lu]_[d] | CE2176 [d] → CE2176 [lu] | several | - | - | -
SI_EX_CE2176[lu]_[luSI] | CE2176 [lu] → CE2176 [luSI] | several | - | - | -
SI_EX_CE2176[luSI]_[luLI] | CE2176 [luSI] → CE2176 [luLI] | several | - | - | -
LI_EX_CE2176[luLI]_[fe] | CE2176 [luLI] → CE2176 [fe] | several | - | - | -
GI_EX_CE2209[lu]_[d] | CE2209 [d] → CE2209 [lu] | several | - | - | -
SI_EX_CE2209[lu]_[luSI] | CE2209 [lu] → CE2209 [luSI] | several | - | - | -
GI_EX_CE2250[lu]_[d] | CE2250 [d] → CE2250 [lu] | several | - | - | -
SI_EX_CE2250[lu]_[luSI] | CE2250 [lu] → CE2250 [luSI] | several | - | - | -
SI_EX_CE2250[luSI]_[luLI] | CE2250 [luSI] → CE2250 [luLI] | several | - | - | -
LI_EX_CE2250[luLI]_[fe] | CE2250 [luLI] → CE2250 [fe] | several | - | - | -
GI_EX_CE2510[lu]_[d] | CE2510 [d] → CE2510 [lu] | several | - | - | -
SI_EX_CE2510[lu]_[luSI] | CE2510 [lu] → CE2510 [luSI] | several | - | - | -
SI_EX_CE2510[luSI]_[luLI] | CE2510 [luSI] → CE2510 [luLI] | several | - | - | -
LI_EX_CE2510[luLI]_[fe] | CE2510 [luLI] → CE2510 [fe] | several | - | - | -
GI_EX_CE2705[lu]_[d] | CE2705 [d] → CE2705 [lu] | several | - | - | -
SI_EX_CE2705[lu]_[luSI] | CE2705 [lu] → CE2705 [luSI] | several | - | - | -
SI_EX_CE2705[luSI]_[luLI] | CE2705 [luSI] → CE2705 [luLI] | several | - | - | -
LI_EX_CE2705[luLI]_[fe] | CE2705 [luLI] → CE2705 [fe] | several | - | - | -
GI_EX_CE2838[lu]_[d] | CE2838 [d] → CE2838 [lu] | several | - | - | -
SI_EX_CE2838[lu]_[luSI] | CE2838 [lu] → CE2838 [luSI] | several | - | - | -
SI_EX_CE2838[luSI]_[luLI] | CE2838 [luSI] → CE2838 [luLI] | several | - | - | -
LI_EX_CE2838[luLI]_[fe] | CE2838 [luLI] → CE2838 [fe] | several | - | - | -
GI_EX_CE2839[lu]_[d] | CE2839 [d] → CE2839 [lu] | several | - | - | -
SI_EX_CE2839[lu]_[luSI] | CE2839 [lu] → CE2839 [luSI] | several | - | - | -
SI_EX_CE2839[luSI]_[luLI] | CE2839 [luSI] → CE2839 [luLI] | several | - | - | -
LI_EX_CE2839[luLI]_[fe] | CE2839 [luLI] → CE2839 [fe] | several | - | - | -
GI_EX_CE2915[lu]_[d] | CE2915 [d] → CE2915 [lu] | several | - | - | -
SI_EX_CE2915[lu]_[luSI] | CE2915 [lu] → CE2915 [luSI] | several | - | - | -
SI_EX_CE2915[luSI]_[luLI] | CE2915 [luSI] → CE2915 [luLI] | several | - | - | -
LI_EX_CE2915[luLI]_[fe] | CE2915 [luLI] → CE2915 [fe] | several | - | - | -
GI_EX_CE2916[lu]_[d] | CE2916 [d] → CE2916 [lu] | several | - | - | -
SI_EX_CE2916[lu]_[luSI] | CE2916 [lu] → CE2916 [luSI] | several | - | - | -
SI_EX_CE2916[luSI]_[luLI] | CE2916 [luSI] → CE2916 [luLI] | several | - | - | -
LI_EX_CE2916[luLI]_[fe] | CE2916 [luLI] → CE2916 [fe] | several | - | - | -
GI_EX_CE2917[lu]_[d] | CE2917 [d] → CE2917 [lu] | several | - | - | -
SI_EX_CE2917[lu]_[luSI] | CE2917 [lu] → CE2917 [luSI] | several | - | - | -
SI_EX_CE2917[luSI]_[luLI] | CE2917 [luSI] → CE2917 [luLI] | several | - | - | -
LI_EX_CE2917[luLI]_[fe] | CE2917 [luLI] → CE2917 [fe] | several | - | - | -
GI_EX_CE2934[lu]_[d] | CE2934 [d] → CE2934 [lu] | several | - | - | -
SI_EX_CE2934[lu]_[luSI] | CE2934 [lu] → CE2934 [luSI] | several | - | - | -
SI_EX_CE2934[luSI]_[luLI] | CE2934 [luSI] → CE2934 [luLI] | several | - | - | -
LI_EX_CE2934[luLI]_[fe] | CE2934 [luLI] → CE2934 [fe] | several | - | - | -
GI_EX_CE4633[lu]_[d] | CE4633 [d] → CE4633 [lu] | several | - | - | -
SI_EX_CE4633[lu]_[luSI] | CE4633 [lu] → CE4633 [luSI] | several | - | - | -
SI_EX_CE4633[luSI]_[luLI] | CE4633 [luSI] → CE4633 [luLI] | several | - | - | -
LI_EX_CE4633[luLI]_[fe] | CE4633 [luLI] → CE4633 [fe] | several | - | - | -
GI_EX_CE4722[lu]_[d] | CE4722 [d] → CE4722 [lu] | several | - | - | -
SI_EX_CE4722[lu]_[luSI] | CE4722 [lu] → CE4722 [luSI] | several | - | - | -
SI_EX_CE4722[luSI]_[luLI] | CE4722 [luSI] → CE4722 [luLI] | several | - | - | -
LI_EX_CE4722[luLI]_[fe] | CE4722 [luLI] → CE4722 [fe] | several | - | - | -
GI_EX_CE4723[lu]_[d] | CE4723 [d] → CE4723 [lu] | several | - | - | -
SI_EX_CE4723[lu]_[luSI] | CE4723 [lu] → CE4723 [luSI] | several | - | - | -
SI_EX_CE4723[luSI]_[luLI] | CE4723 [luSI] → CE4723 [luLI] | several | - | - | -
LI_EX_CE4723[luLI]_[fe] | CE4723 [luLI] → CE4723 [fe] | several | - | - | -
GI_EX_CE4724[lu]_[d] | CE4724 [d] → CE4724 [lu] | several | - | - | -
SI_EX_CE4724[lu]_[luSI] | CE4724 [lu] → CE4724 [luSI] | several | - | - | -
SI_EX_CE4724[luSI]_[luLI] | CE4724 [luSI] → CE4724 [luLI] | several | - | - | -
LI_EX_CE4724[luLI]_[fe] | CE4724 [luLI] → CE4724 [fe] | several | - | - | -
GI_EX_eidi1114ac[lu]_[d] | eidi1114ac [d] → eidi1114ac [lu] | several | - | - | -
SI_EX_eidi1114ac[lu]_[luSI] | eidi1114ac [lu] → eidi1114ac [luSI] | several | - | - | -
SI_EX_eidi1114ac[luSI]_[luLI] | eidi1114ac [luSI] → eidi1114ac [luLI] | several | - | - | -
LI_EX_eidi1114ac[luLI]_[fe] | eidi1114ac [luLI] → eidi1114ac [fe] | several | - | - | -
GI_EX_CE4877[lu]_[d] | CE4877 [d] → CE4877 [lu] | several | - | - | -
SI_EX_CE4877[lu]_[luSI] | CE4877 [lu] → CE4877 [luSI] | several | - | - | -
SI_EX_CE4877[luSI]_[luLI] | CE4877 [luSI] → CE4877 [luLI] | several | - | - | -
LI_EX_CE4877[luLI]_[fe] | CE4877 [luLI] → CE4877 [fe] | several | - | - | -
GI_EX_CE4881[lu]_[d] | CE4881 [d] → CE4881 [lu] | several | - | - | -
SI_EX_CE4881[lu]_[luSI] | CE4881 [lu] → CE4881 [luSI] | several | - | - | -
SI_EX_CE4881[luSI]_[luLI] | CE4881 [luSI] → CE4881 [luLI] | several | - | - | -
LI_EX_CE4881[luLI]_[fe] | CE4881 [luLI] → CE4881 [fe] | several | - | - | -
GI_EX_CE4890[lu]_[d] | CE4890 [d] → CE4890 [lu] | several | - | - | -
SI_EX_CE4890[lu]_[luSI] | CE4890 [lu] → CE4890 [luSI] | several | - | - | -
SI_EX_CE4890[luSI]_[luLI] | CE4890 [luSI] → CE4890 [luLI] | several | - | - | -
LI_EX_CE4890[luLI]_[fe] | CE4890 [luLI] → CE4890 [fe] | several | - | - | -
Colon_EX_CE4890[luC]_[luLI] | CE4890 [luLI] → Colon_CE4890 [luC] | several | - | - | -
GI_EX_CE4968[lu]_[d] | CE4968 [d] → CE4968 [lu] | several | - | - | -
SI_EX_CE4968[lu]_[luSI] | CE4968 [lu] → CE4968 [luSI] | several | - | - | -
SI_EX_CE4968[luSI]_[luLI] | CE4968 [luSI] → CE4968 [luLI] | several | - | - | -
LI_EX_CE4968[luLI]_[fe] | CE4968 [luLI] → CE4968 [fe] | several | - | - | -
GI_EX_CE4969[lu]_[d] | CE4969 [d] → CE4969 [lu] | several | - | - | -
SI_EX_CE4969[lu]_[luSI] | CE4969 [lu] → CE4969 [luSI] | several | - | - | -
SI_EX_CE4969[luSI]_[luLI] | CE4969 [luSI] → CE4969 [luLI] | several | - | - | -
LI_EX_CE4969[luLI]_[fe] | CE4969 [luLI] → CE4969 [fe] | several | - | - | -
GI_EX_CE4970[lu]_[d] | CE4970 [d] → CE4970 [lu] | several | - | - | -
SI_EX_CE4970[lu]_[luSI] | CE4970 [lu] → CE4970 [luSI] | several | - | - | -
SI_EX_CE4970[luSI]_[luLI] | CE4970 [luSI] → CE4970 [luLI] | several | - | - | -
LI_EX_CE4970[luLI]_[fe] | CE4970 [luLI] → CE4970 [fe] | several | - | - | -
GI_EX_CE5025[lu]_[d] | CE5025 [d] → CE5025 [lu] | several | - | - | -
SI_EX_CE5025[lu]_[luSI] | CE5025 [lu] → CE5025 [luSI] | several | - | - | -
SI_EX_CE5025[luSI]_[luLI] | CE5025 [luSI] → CE5025 [luLI] | several | - | - | -
LI_EX_CE5025[luLI]_[fe] | CE5025 [luLI] → CE5025 [fe] | several | - | - | -
GI_EX_CE5026[lu]_[d] | CE5026 [d] → CE5026 [lu] | several | - | - | -
SI_EX_CE5026[lu]_[luSI] | CE5026 [lu] → CE5026 [luSI] | several | - | - | -
GI_EX_CE5304[lu]_[d] | CE5304 [d] → CE5304 [lu] | several | - | - | -
SI_EX_CE5304[lu]_[luSI] | CE5304 [lu] → CE5304 [luSI] | several | - | - | -
SI_EX_CE5304[luSI]_[luLI] | CE5304 [luSI] → CE5304 [luLI] | several | - | - | -
LI_EX_CE5304[luLI]_[fe] | CE5304 [luLI] → CE5304 [fe] | several | - | - | -
GI_EX_CE5786[lu]_[d] | CE5786 [d] → CE5786 [lu] | several | - | - | -
SI_EX_CE5786[lu]_[luSI] | CE5786 [lu] → CE5786 [luSI] | several | - | - | -
SI_EX_CE5786[luSI]_[luLI] | CE5786 [luSI] → CE5786 [luLI] | several | - | - | -
LI_EX_CE5786[luLI]_[fe] | CE5786 [luLI] → CE5786 [fe] | several | - | - | -
GI_EX_CE5787[lu]_[d] | CE5787 [d] → CE5787 [lu] | several | - | - | -
SI_EX_CE5787[lu]_[luSI] | CE5787 [lu] → CE5787 [luSI] | several | - | - | -
SI_EX_CE5787[luSI]_[luLI] | CE5787 [luSI] → CE5787 [luLI] | several | - | - | -
LI_EX_CE5787[luLI]_[fe] | CE5787 [luLI] → CE5787 [fe] | several | - | - | -
GI_EX_CE5788[lu]_[d] | CE5788 [d] → CE5788 [lu] | several | - | - | -
SI_EX_CE5788[lu]_[luSI] | CE5788 [lu] → CE5788 [luSI] | several | - | - | -
SI_EX_CE5788[luSI]_[luLI] | CE5788 [luSI] → CE5788 [luLI] | several | - | - | -
LI_EX_CE5788[luLI]_[fe] | CE5788 [luLI] → CE5788 [fe] | several | - | - | -
GI_EX_CE5789[lu]_[d] | CE5789 [d] → CE5789 [lu] | several | - | - | -
SI_EX_CE5789[lu]_[luSI] | CE5789 [lu] → CE5789 [luSI] | several | - | - | -
SI_EX_CE5789[luSI]_[luLI] | CE5789 [luSI] → CE5789 [luLI] | several | - | - | -
LI_EX_CE5789[luLI]_[fe] | CE5789 [luLI] → CE5789 [fe] | several | - | - | -
GI_EX_CE5791[lu]_[d] | CE5791 [d] → CE5791 [lu] | several | - | - | -
SI_EX_CE5791[lu]_[luSI] | CE5791 [lu] → CE5791 [luSI] | several | - | - | -
SI_EX_CE5791[luSI]_[luLI] | CE5791 [luSI] → CE5791 [luLI] | several | - | - | -
LI_EX_CE5791[luLI]_[fe] | CE5791 [luLI] → CE5791 [fe] | several | - | - | -
GI_EX_CE5797[lu]_[d] | CE5797 [d] → CE5797 [lu] | several | - | - | -
SI_EX_CE5797[lu]_[luSI] | CE5797 [lu] → CE5797 [luSI] | several | - | - | -
SI_EX_CE5797[luSI]_[luLI] | CE5797 [luSI] → CE5797 [luLI] | several | - | - | -
LI_EX_CE5797[luLI]_[fe] | CE5797 [luLI] → CE5797 [fe] | several | - | - | -
GI_EX_CE5798[lu]_[d] | CE5798 [d] → CE5798 [lu] | several | - | - | -
SI_EX_CE5798[lu]_[luSI] | CE5798 [lu] → CE5798 [luSI] | several | - | - | -
SI_EX_CE5798[luSI]_[luLI] | CE5798 [luSI] → CE5798 [luLI] | several | - | - | -
LI_EX_CE5798[luLI]_[fe] | CE5798 [luLI] → CE5798 [fe] | several | - | - | -
GI_EX_CE5853[lu]_[d] | CE5853 [d] → CE5853 [lu] | several | - | - | -
SI_EX_CE5853[lu]_[luSI] | CE5853 [lu] → CE5853 [luSI] | several | - | - | -
SI_EX_CE5853[luSI]_[luLI] | CE5853 [luSI] → CE5853 [luLI] | several | - | - | -
LI_EX_CE5853[luLI]_[fe] | CE5853 [luLI] → CE5853 [fe] | several | - | - | -
GI_EX_CE5854[lu]_[d] | CE5854 [d] → CE5854 [lu] | several | - | - | -
SI_EX_CE5854[lu]_[luSI] | CE5854 [lu] → CE5854 [luSI] | several | - | - | -
SI_EX_CE5854[luSI]_[luLI] | CE5854 [luSI] → CE5854 [luLI] | several | - | - | -
LI_EX_CE5854[luLI]_[fe] | CE5854 [luLI] → CE5854 [fe] | several | - | - | -
GI_EX_CE5867[lu]_[d] | CE5867 [d] → CE5867 [lu] | several | - | - | -
SI_EX_CE5867[lu]_[luSI] | CE5867 [lu] → CE5867 [luSI] | several | - | - | -
SI_EX_CE5867[luSI]_[luLI] | CE5867 [luSI] → CE5867 [luLI] | several | - | - | -
LI_EX_CE5867[luLI]_[fe] | CE5867 [luLI] → CE5867 [fe] | several | - | - | -
GI_EX_CE5868[lu]_[d] | CE5868 [d] → CE5868 [lu] | several | - | - | -
SI_EX_CE5868[lu]_[luSI] | CE5868 [lu] → CE5868 [luSI] | several | - | - | -
SI_EX_CE5868[luSI]_[luLI] | CE5868 [luSI] → CE5868 [luLI] | several | - | - | -
LI_EX_CE5868[luLI]_[fe] | CE5868 [luLI] → CE5868 [fe] | several | - | - | -
GI_EX_CE5869[lu]_[d] | CE5869 [d] → CE5869 [lu] | several | - | - | -
SI_EX_CE5869[lu]_[luSI] | CE5869 [lu] → CE5869 [luSI] | several | - | - | -
SI_EX_CE5869[luSI]_[luLI] | CE5869 [luSI] → CE5869 [luLI] | several | - | - | -
LI_EX_CE5869[luLI]_[fe] | CE5869 [luLI] → CE5869 [fe] | several | - | - | -
GI_EX_CE6031[lu]_[d] | CE6031 [d] → CE6031 [lu] | several | - | - | -
SI_EX_CE6031[lu]_[luSI] | CE6031 [lu] → CE6031 [luSI] | several | - | - | -
SI_EX_CE6031[luSI]_[luLI] | CE6031 [luSI] → CE6031 [luLI] | several | - | - | -
LI_EX_CE6031[luLI]_[fe] | CE6031 [luLI] → CE6031 [fe] | several | - | - | -
GI_EX_CE6205[lu]_[d] | CE6205 [d] → CE6205 [lu] | several | - | - | -
SI_EX_CE6205[lu]_[luSI] | CE6205 [lu] → CE6205 [luSI] | several | - | - | -
SI_EX_CE6205[luSI]_[luLI] | CE6205 [luSI] → CE6205 [luLI] | several | - | - | -
LI_EX_CE6205[luLI]_[fe] | CE6205 [luLI] → CE6205 [fe] | several | - | - | -
GI_EX_CE7082[lu]_[d] | CE7082 [d] → CE7082 [lu] | several | - | - | -
SI_EX_CE7082[lu]_[luSI] | CE7082 [lu] → CE7082 [luSI] | several | - | - | -
SI_EX_CE7082[luSI]_[luLI] | CE7082 [luSI] → CE7082 [luLI] | several | - | - | -
LI_EX_CE7082[luLI]_[fe] | CE7082 [luLI] → CE7082 [fe] | several | - | - | -
GI_EX_CE7083[lu]_[d] | CE7083 [d] → CE7083 [lu] | several | - | - | -
SI_EX_CE7083[lu]_[luSI] | CE7083 [lu] → CE7083 [luSI] | several | - | - | -
SI_EX_CE7083[luSI]_[luLI] | CE7083 [luSI] → CE7083 [luLI] | several | - | - | -
LI_EX_CE7083[luLI]_[fe] | CE7083 [luLI] → CE7083 [fe] | several | - | - | -
GI_EX_CE7085[lu]_[d] | CE7085 [d] → CE7085 [lu] | several | - | - | -
SI_EX_CE7085[lu]_[luSI] | CE7085 [lu] → CE7085 [luSI] | several | - | - | -
SI_EX_CE7085[luSI]_[luLI] | CE7085 [luSI] → CE7085 [luLI] | several | - | - | -
LI_EX_CE7085[luLI]_[fe] | CE7085 [luLI] → CE7085 [fe] | several | - | - | -
GI_EX_CE7096[lu]_[d] | CE7096 [d] → CE7096 [lu] | several | - | - | -
SI_EX_CE7096[lu]_[luSI] | CE7096 [lu] → CE7096 [luSI] | several | - | - | -
SI_EX_CE7096[luSI]_[luLI] | CE7096 [luSI] → CE7096 [luLI] | several | - | - | -
LI_EX_CE7096[luLI]_[fe] | CE7096 [luLI] → CE7096 [fe] | several | - | - | -
GI_EX_CE7172[lu]_[d] | CE7172 [d] → CE7172 [lu] | several | - | - | -
SI_EX_CE7172[lu]_[luSI] | CE7172 [lu] → CE7172 [luSI] | several | - | - | -
SI_EX_CE7172[luSI]_[luLI] | CE7172 [luSI] → CE7172 [luLI] | several | - | - | -
LI_EX_CE7172[luLI]_[fe] | CE7172 [luLI] → CE7172 [fe] | several | - | - | -
GI_EX_HC00004[lu]_[d] | HC00004 [d] → HC00004 [lu] | several | - | - | -
SI_EX_HC00004[lu]_[luSI] | HC00004 [lu] → HC00004 [luSI] | several | - | - | -
SI_EX_HC00004[luSI]_[luLI] | HC00004 [luSI] → HC00004 [luLI] | several | - | - | -
LI_EX_HC00004[luLI]_[fe] | HC00004 [luLI] → HC00004 [fe] | several | - | - | -
GI_EX_HC00005[lu]_[d] | HC00005 [d] → HC00005 [lu] | several | - | - | -
SI_EX_HC00005[lu]_[luSI] | HC00005 [lu] → HC00005 [luSI] | several | - | - | -
SI_EX_HC00005[luSI]_[luLI] | HC00005 [luSI] → HC00005 [luLI] | several | - | - | -
LI_EX_HC00005[luLI]_[fe] | HC00005 [luLI] → HC00005 [fe] | several | - | - | -
GI_EX_HC00006[lu]_[d] | HC00006 [d] → HC00006 [lu] | several | - | - | -
SI_EX_HC00006[lu]_[luSI] | HC00006 [lu] → HC00006 [luSI] | several | - | - | -
SI_EX_HC00006[luSI]_[luLI] | HC00006 [luSI] → HC00006 [luLI] | several | - | - | -
LI_EX_HC00006[luLI]_[fe] | HC00006 [luLI] → HC00006 [fe] | several | - | - | -
GI_EX_HC00007[lu]_[d] | HC00007 [d] → HC00007 [lu] | several | - | - | -
SI_EX_HC00007[lu]_[luSI] | HC00007 [lu] → HC00007 [luSI] | several | - | - | -
SI_EX_HC00007[luSI]_[luLI] | HC00007 [luSI] → HC00007 [luLI] | several | - | - | -
LI_EX_HC00007[luLI]_[fe] | HC00007 [luLI] → HC00007 [fe] | several | - | - | -
GI_EX_HC00008[lu]_[d] | HC00008 [d] → HC00008 [lu] | several | - | - | -
SI_EX_HC00008[lu]_[luSI] | HC00008 [lu] → HC00008 [luSI] | several | - | - | -
SI_EX_HC00008[luSI]_[luLI] | HC00008 [luSI] → HC00008 [luLI] | several | - | - | -
LI_EX_HC00008[luLI]_[fe] | HC00008 [luLI] → HC00008 [fe] | several | - | - | -
GI_EX_HC00009[lu]_[d] | HC00009 [d] → HC00009 [lu] | several | - | - | -
SI_EX_HC00009[lu]_[luSI] | HC00009 [lu] → HC00009 [luSI] | several | - | - | -
SI_EX_HC00009[luSI]_[luLI] | HC00009 [luSI] → HC00009 [luLI] | several | - | - | -
LI_EX_HC00009[luLI]_[fe] | HC00009 [luLI] → HC00009 [fe] | several | - | - | -
GI_EX_isomal[lu]_[d] | isomal [d] → isomal [lu] | several | - | - | -
SI_EX_isomal[lu]_[luSI] | isomal [lu] → isomal [luSI] | several | - | - | -
SI_EX_isomal[luSI]_[luLI] | isomal [luSI] → isomal [luLI] | several | - | - | -
LI_EX_isomal[luLI]_[fe] | isomal [luLI] → isomal [fe] | several | - | - | -
GI_EX_HC00342[lu]_[d] | HC00342 [d] → HC00342 [lu] | several | - | - | -
SI_EX_HC00342[lu]_[luSI] | HC00342 [lu] → HC00342 [luSI] | several | - | - | -
SI_EX_HC00342[luSI]_[luLI] | HC00342 [luSI] → HC00342 [luLI] | several | - | - | -
LI_EX_HC00342[luLI]_[fe] | HC00342 [luLI] → HC00342 [fe] | several | - | - | -
GI_EX_HC00955[lu]_[d] | HC00955 [d] → HC00955 [lu] | several | - | - | -
SI_EX_HC00955[lu]_[luSI] | HC00955 [lu] → HC00955 [luSI] | several | - | - | -
SI_EX_HC00955[luSI]_[luLI] | HC00955 [luSI] → HC00955 [luLI] | several | - | - | -
LI_EX_HC00955[luLI]_[fe] | HC00955 [luLI] → HC00955 [fe] | several | - | - | -
GI_EX_HC01104[lu]_[d] | HC01104 [d] → HC01104 [lu] | several | - | - | -
SI_EX_HC01104[lu]_[luSI] | HC01104 [lu] → HC01104 [luSI] | several | - | - | -
SI_EX_HC01104[luSI]_[luLI] | HC01104 [luSI] → HC01104 [luLI] | several | - | - | -
LI_EX_HC01104[luLI]_[fe] | HC01104 [luLI] → HC01104 [fe] | several | - | - | -
GI_EX_HC01361[lu]_[d] | HC01361 [d] → HC01361 [lu] | several | - | - | -
SI_EX_HC01361[lu]_[luSI] | HC01361 [lu] → HC01361 [luSI] | several | - | - | -
SI_EX_HC01361[luSI]_[luLI] | HC01361 [luSI] → HC01361 [luLI] | several | - | - | -
LI_EX_HC01361[luLI]_[fe] | HC01361 [luLI] → HC01361 [fe] | several | - | - | -
GI_EX_HC01440[lu]_[d] | HC01440 [d] → HC01440 [lu] | several | - | - | -
SI_EX_HC01440[lu]_[luSI] | HC01440 [lu] → HC01440 [luSI] | several | - | - | -
SI_EX_HC01440[luSI]_[luLI] | HC01440 [luSI] → HC01440 [luLI] | several | - | - | -
LI_EX_HC01440[luLI]_[fe] | HC01440 [luLI] → HC01440 [fe] | several | - | - | -
GI_EX_HC01441[lu]_[d] | HC01441 [d] → HC01441 [lu] | several | - | - | -
SI_EX_HC01441[lu]_[luSI] | HC01441 [lu] → HC01441 [luSI] | several | - | - | -
SI_EX_HC01441[luSI]_[luLI] | HC01441 [luSI] → HC01441 [luLI] | several | - | - | -
LI_EX_HC01441[luLI]_[fe] | HC01441 [luLI] → HC01441 [fe] | several | - | - | -
GI_EX_HC01444[lu]_[d] | HC01444 [d] → HC01444 [lu] | several | - | - | -
SI_EX_HC01444[lu]_[luSI] | HC01444 [lu] → HC01444 [luSI] | several | - | - | -
SI_EX_HC01444[luSI]_[luLI] | HC01444 [luSI] → HC01444 [luLI] | several | - | - | -
LI_EX_HC01444[luLI]_[fe] | HC01444 [luLI] → HC01444 [fe] | several | - | - | -
GI_EX_HC01446[lu]_[d] | HC01446 [d] → HC01446 [lu] | several | - | - | -
SI_EX_HC01446[lu]_[luSI] | HC01446 [lu] → HC01446 [luSI] | several | - | - | -
SI_EX_HC01446[luSI]_[luLI] | HC01446 [luSI] → HC01446 [luLI] | several | - | - | -
LI_EX_HC01446[luLI]_[fe] | HC01446 [luLI] → HC01446 [fe] | several | - | - | -
GI_EX_HC01577[lu]_[d] | HC01577 [d] → HC01577 [lu] | several | - | - | -
SI_EX_HC01577[lu]_[luSI] | HC01577 [lu] → HC01577 [luSI] | several | - | - | -
SI_EX_HC01577[luSI]_[luLI] | HC01577 [luSI] → HC01577 [luLI] | several | - | - | -
LI_EX_HC01577[luLI]_[fe] | HC01577 [luLI] → HC01577 [fe] | several | - | - | -
GI_EX_HC01609[lu]_[d] | HC01609 [d] → HC01609 [lu] | several | - | - | -
SI_EX_HC01609[lu]_[luSI] | HC01609 [lu] → HC01609 [luSI] | several | - | - | -
SI_EX_HC01609[luSI]_[luLI] | HC01609 [luSI] → HC01609 [luLI] | several | - | - | -
LI_EX_HC01609[luLI]_[fe] | HC01609 [luLI] → HC01609 [fe] | several | - | - | -
GI_EX_cpppg1[lu]_[d] | cpppg1 [d] → cpppg1 [lu] | several | - | - | -
SI_EX_cpppg1[lu]_[luSI] | cpppg1 [lu] → cpppg1 [luSI] | several | - | - | -
SI_EX_cpppg1[luSI]_[luLI] | cpppg1 [luSI] → cpppg1 [luLI] | several | - | - | -
LI_EX_cpppg1[luLI]_[fe] | cpppg1 [luLI] → cpppg1 [fe] | several | - | - | -
GI_EX_HC01700[lu]_[d] | HC01700 [d] → HC01700 [lu] | several | - | - | -
SI_EX_HC01700[lu]_[luSI] | HC01700 [lu] → HC01700 [luSI] | several | - | - | -
SI_EX_HC01700[luSI]_[luLI] | HC01700 [luSI] → HC01700 [luLI] | several | - | - | -
LI_EX_HC01700[luLI]_[fe] | HC01700 [luLI] → HC01700 [fe] | several | - | - | -
GI_EX_HC02020[lu]_[d] | HC02020 [d] → HC02020 [lu] | several | - | - | -
SI_EX_HC02020[lu]_[luSI] | HC02020 [lu] → HC02020 [luSI] | several | - | - | -
SI_EX_HC02020[luSI]_[luLI] | HC02020 [luSI] → HC02020 [luLI] | several | - | - | -
LI_EX_HC02020[luLI]_[fe] | HC02020 [luLI] → HC02020 [fe] | several | - | - | -
GI_EX_HC02160[lu]_[d] | HC02160 [d] → HC02160 [lu] | several | - | - | -
SI_EX_HC02160[lu]_[luSI] | HC02160 [lu] → HC02160 [luSI] | several | - | - | -
SI_EX_HC02160[luSI]_[luLI] | HC02160 [luSI] → HC02160 [luLI] | several | - | - | -
LI_EX_HC02160[luLI]_[fe] | HC02160 [luLI] → HC02160 [fe] | several | - | - | -
GI_EX_HC02161[lu]_[d] | HC02161 [d] → HC02161 [lu] | several | - | - | -
SI_EX_HC02161[lu]_[luSI] | HC02161 [lu] → HC02161 [luSI] | several | - | - | -
SI_EX_HC02161[luSI]_[luLI] | HC02161 [luSI] → HC02161 [luLI] | several | - | - | -
LI_EX_HC02161[luLI]_[fe] | HC02161 [luLI] → HC02161 [fe] | several | - | - | -
GI_EX_HC02180[lu]_[d] | HC02180 [d] → HC02180 [lu] | several | - | - | -
SI_EX_HC02180[lu]_[luSI] | HC02180 [lu] → HC02180 [luSI] | several | - | - | -
SI_EX_HC02180[luSI]_[luLI] | HC02180 [luSI] → HC02180 [luLI] | several | - | - | -
LI_EX_HC02180[luLI]_[fe] | HC02180 [luLI] → HC02180 [fe] | several | - | - | -
GI_EX_HC02192[lu]_[d] | HC02192 [d] → HC02192 [lu] | several | - | - | -
SI_EX_HC02192[lu]_[luSI] | HC02192 [lu] → HC02192 [luSI] | several | - | - | -
SI_EX_HC02192[luSI]_[luLI] | HC02192 [luSI] → HC02192 [luLI] | several | - | - | -
LI_EX_HC02192[luLI]_[fe] | HC02192 [luLI] → HC02192 [fe] | several | - | - | -
GI_EX_HC02194[lu]_[d] | HC02194 [d] → HC02194 [lu] | several | - | - | -
SI_EX_HC02194[lu]_[luSI] | HC02194 [lu] → HC02194 [luSI] | several | - | - | -
GI_EX_HC02195[lu]_[d] | HC02195 [d] → HC02195 [lu] | several | - | - | -
SI_EX_HC02195[lu]_[luSI] | HC02195 [lu] → HC02195 [luSI] | several | - | - | -
GI_EX_HC02196[lu]_[d] | HC02196 [d] → HC02196 [lu] | several | - | - | -
SI_EX_HC02196[lu]_[luSI] | HC02196 [lu] → HC02196 [luSI] | several | - | - | -
GI_EX_HC02203[lu]_[d] | HC02203 [d] → HC02203 [lu] | several | - | - | -
SI_EX_HC02203[lu]_[luSI] | HC02203 [lu] → HC02203 [luSI] | several | - | - | -
SI_EX_HC02203[luSI]_[luLI] | HC02203 [luSI] → HC02203 [luLI] | several | - | - | -
LI_EX_HC02203[luLI]_[fe] | HC02203 [luLI] → HC02203 [fe] | several | - | - | -
GI_EX_HC02204[lu]_[d] | HC02204 [d] → HC02204 [lu] | several | - | - | -
SI_EX_HC02204[lu]_[luSI] | HC02204 [lu] → HC02204 [luSI] | several | - | - | -
SI_EX_HC02204[luSI]_[luLI] | HC02204 [luSI] → HC02204 [luLI] | several | - | - | -
LI_EX_HC02204[luLI]_[fe] | HC02204 [luLI] → HC02204 [fe] | several | - | - | -
GI_EX_HC02205[lu]_[d] | HC02205 [d] → HC02205 [lu] | several | - | - | -
SI_EX_HC02205[lu]_[luSI] | HC02205 [lu] → HC02205 [luSI] | several | - | - | -
SI_EX_HC02205[luSI]_[luLI] | HC02205 [luSI] → HC02205 [luLI] | several | - | - | -
LI_EX_HC02205[luLI]_[fe] | HC02205 [luLI] → HC02205 [fe] | several | - | - | -
GI_EX_HC02206[lu]_[d] | HC02206 [d] → HC02206 [lu] | several | - | - | -
SI_EX_HC02206[lu]_[luSI] | HC02206 [lu] → HC02206 [luSI] | several | - | - | -
SI_EX_HC02206[luSI]_[luLI] | HC02206 [luSI] → HC02206 [luLI] | several | - | - | -
LI_EX_HC02206[luLI]_[fe] | HC02206 [luLI] → HC02206 [fe] | several | - | - | -
GI_EX_HC02207[lu]_[d] | HC02207 [d] → HC02207 [lu] | several | - | - | -
SI_EX_HC02207[lu]_[luSI] | HC02207 [lu] → HC02207 [luSI] | several | - | - | -
SI_EX_HC02207[luSI]_[luLI] | HC02207 [luSI] → HC02207 [luLI] | several | - | - | -
LI_EX_HC02207[luLI]_[fe] | HC02207 [luLI] → HC02207 [fe] | several | - | - | -
GI_EX_HC02213[lu]_[d] | HC02213 [d] → HC02213 [lu] | several | - | - | -
SI_EX_HC02213[lu]_[luSI] | HC02213 [lu] → HC02213 [luSI] | several | - | - | -
SI_EX_HC02213[luSI]_[luLI] | HC02213 [luSI] → HC02213 [luLI] | several | - | - | -
LI_EX_HC02213[luLI]_[fe] | HC02213 [luLI] → HC02213 [fe] | several | - | - | -
GI_EX_HC02220[lu]_[d] | HC02220 [d] → HC02220 [lu] | several | - | - | -
SI_EX_HC02220[lu]_[luSI] | HC02220 [lu] → HC02220 [luSI] | several | - | - | -
GI_EX_L2aadp[lu]_[d] | L2aadp [d] → L2aadp [lu] | several | - | - | -
SI_EX_L2aadp[lu]_[luSI] | L2aadp [lu] → L2aadp [luSI] | several | - | - | -
SI_EX_L2aadp[luSI]_[luLI] | L2aadp [luSI] → L2aadp [luLI] | several | - | - | -
LI_EX_L2aadp[luLI]_[fe] | L2aadp [luLI] → L2aadp [fe] | several | - | - | -
GI_EX_Lhcystin[lu]_[d] | Lhcystin [d] → Lhcystin [lu] | several | - | - | -
SI_EX_Lhcystin[lu]_[luSI] | Lhcystin [lu] → Lhcystin [luSI] | several | - | - | -
SI_EX_Lhcystin[luSI]_[luLI] | Lhcystin [luSI] → Lhcystin [luLI] | several | - | - | -
LI_EX_Lhcystin[luLI]_[fe] | Lhcystin [luLI] → Lhcystin [fe] | several | - | - | -
GI_EX_Lkynr[lu]_[d] | Lkynr [d] → Lkynr [lu] | several | - | - | -
SI_EX_Lkynr[lu]_[luSI] | Lkynr [lu] → Lkynr [luSI] | several | - | - | -
GI_EX_Lpipecol[lu]_[d] | Lpipecol [d] → Lpipecol [lu] | several | - | - | -
SI_EX_Lpipecol[lu]_[luSI] | Lpipecol [lu] → Lpipecol [luSI] | several | - | - | -
SI_EX_Lpipecol[luSI]_[luLI] | Lpipecol [luSI] → Lpipecol [luLI] | several | - | - | -
LI_EX_Lpipecol[luLI]_[fe] | Lpipecol [luLI] → Lpipecol [fe] | several | - | - | -
GI_EX_M01111[lu]_[d] | M01111 [d] → M01111 [lu] | several | - | - | -
SI_EX_M01111[lu]_[luSI] | M01111 [lu] → M01111 [luSI] | several | - | - | -
SI_EX_M01111[luSI]_[luLI] | M01111 [luSI] → M01111 [luLI] | several | - | - | -
LI_EX_M01111[luLI]_[fe] | M01111 [luLI] → M01111 [fe] | several | - | - | -
GI_EX_M01966[lu]_[d] | M01966 [d] → M01966 [lu] | several | - | - | -
SI_EX_M01966[lu]_[luSI] | M01966 [lu] → M01966 [luSI] | several | - | - | -
SI_EX_M01966[luSI]_[luLI] | M01966 [luSI] → M01966 [luLI] | several | - | - | -
LI_EX_M01966[luLI]_[fe] | M01966 [luLI] → M01966 [fe] | several | - | - | -
GI_EX_M01989[lu]_[d] | M01989 [d] → M01989 [lu] | several | - | - | -
SI_EX_M01989[lu]_[luSI] | M01989 [lu] → M01989 [luSI] | several | - | - | -
SI_EX_M01989[luSI]_[luLI] | M01989 [luSI] → M01989 [luLI] | several | - | - | -
LI_EX_M01989[luLI]_[fe] | M01989 [luLI] → M01989 [fe] | several | - | - | -
GI_EX_N1aspmd[lu]_[d] | N1aspmd [d] → N1aspmd [lu] | several | - | - | -
SI_EX_N1aspmd[lu]_[luSI] | N1aspmd [lu] → N1aspmd [luSI] | several | - | - | -
SI_EX_N1aspmd[luSI]_[luLI] | N1aspmd [luSI] → N1aspmd [luLI] | several | - | - | -
LI_EX_N1aspmd[luLI]_[fe] | N1aspmd [luLI] → N1aspmd [fe] | several | - | - | -
GI_EX_Nacasp[lu]_[d] | Nacasp [d] → Nacasp [lu] | several | - | - | -
SI_EX_Nacasp[lu]_[luSI] | Nacasp [lu] → Nacasp [luSI] | several | - | - | -
SI_EX_Nacasp[luSI]_[luLI] | Nacasp [luSI] → Nacasp [luLI] | several | - | - | -
LI_EX_Nacasp[luLI]_[fe] | Nacasp [luLI] → Nacasp [fe] | several | - | - | -
GI_EX_Rtotal[lu]_[d] | Rtotal [d] → Rtotal [lu] | several | - | - | -
GI_EX_Rtotal2[lu]_[d] | Rtotal2 [d] → Rtotal2 [lu] | several | - | - | -
GI_EX_Rtotal3[lu]_[d] | Rtotal3 [d] → Rtotal3 [lu] | several | - | - | -
SI_EX_Rtotal3[lu]_[luSI] | Rtotal3 [lu] → Rtotal3 [luSI] | several | - | - | -
SI_EX_Rtotal3[luSI]_[luLI] | Rtotal3 [luSI] → Rtotal3 [luLI] | several | - | - | -
LI_EX_Rtotal3[luLI]_[fe] | Rtotal3 [luLI] → Rtotal3 [fe] | several | - | - | -
sIEC_EX_Rtotal3[luI]_[luSI] | sIEC_Rtotal3 [luI] ⇌ Rtotal3 [luSI] | several | - | - | -
GI_EX_T4hcinnm[lu]_[d] | T4hcinnm [d] → T4hcinnm [lu] | several | - | - | -
SI_EX_T4hcinnm[lu]_[luSI] | T4hcinnm [lu] → T4hcinnm [luSI] | several | - | - | -
SI_EX_T4hcinnm[luSI]_[luLI] | T4hcinnm [luSI] → T4hcinnm [luLI] | several | - | - | -
LI_EX_T4hcinnm[luLI]_[fe] | T4hcinnm [luLI] → T4hcinnm [fe] | several | - | - | -

Subsystem: Transport